One subsystem of curated_model_2017_09_19_13:24:49 (gulermalaria/iPfal17_curation), a genome-scale metabolic model of an organism or community that the file does not name: 8 reactions and 7 genes.
The model file names no subsystems; reactions are grouped by the subsystem or pathway that their identifiers have in BiGG, VMH, KEGG or MetaCyc, so a group may be only a fragment of its pathway.

- 2_Oxoglutarate + Ornithine => L Glutamate 5 semialdehyde + L_Glutamate in the cytoplasm. ornithine aminotransferase (EC 2.6.1.13), encoded by PFF0435w.
- Acetyl_CoA + L_Glutamate => N Acetyl L glutamate + Coenzyme_A + H in the cytoplasm. amino-acid N-acetyltransferase (EC 2.3.1.1), encoded by PFA0465c.
- 1 Pyrroline 5 carboxylate + 2 H + Nicotinamide adenine dinucleotide phosphate reduced => NADP+ + L_Proline in the cytoplasm. pyrroline-5-carboxylate reductase (EC 1.5.1.2), encoded by MAL13P1_284.
- H2O + L_Prolinylglycine => Glycine + L_Proline in the cytoplasm. membrane alanyl aminopeptidase, encoded by MAL13P1_56.
- S Adenosyl L methionine + H => S_Adenosylmethioninamine + CO2 in the cytoplasm. Adenosylmethionine decarboxylase (EC 4.1.1.50), encoded by PF10_0322.
- S_Adenosylmethioninamine + Putrescine => 5_Methylthioadenosine + H + Spermidine in the cytoplasm. spermidine synthase (EC 2.5.1.16), encoded by PF11_0301.
- H + Ornithine => CO2 + Putrescine in the cytoplasm. Ornithine decarboxylase (EC 4.1.1.17), encoded by PF10_0322.
- 2 ATP + L_Glutamine + H2O + Bicarbonate => 2 ADP + Carbamoyl_phosphate + L_Glutamate + 2 H + Phosphate in the cytoplasm. Carbamoyl-phosphate synthase (glutamine-hydrolysing) (EC 6.3.5.5), encoded by PF13_0044.

Genes: PFF0435w, MAL13P1_284, PFA0465c, MAL13P1_56, PF10_0322, PF11_0301, PF13_0044

Subsystem: Arginine and proline metabolism